# Biosynthesis of secondary metabolites - Miniphocaeibacter halophilus (part 2 of 2)
KEGG pathway mhap01110
Organism: Miniphocaeibacter halophilus (Prokaryotes > Bacteria > other Bacillota > Miniphocaeibacter)
Projected from a reference pathway through KEGG orthologs, so not all of it need apply to this organism.

Further reactions
- dTDP-4-dehydro-beta-L-rhamnose <=> dTDP-L-rhamnose. dTDP-L-rhamnose + NADP+ <=> dTDP-4-dehydro-beta-L-rhamnose + NADPH + H+ (R02777, EC 1.1.1.133). Catalysed by dTDP-4-dehydrorhamnose reductase: rfbD (JFY71_03220).
- Prephenate <=> Phenylpyruvate. Prephenate <=> Phenylpyruvate + H2O + CO2 (R01373, EC 4.2.1.51). Catalysed by prephenate dehydratase: JFY71_02615.
- Phenylpyruvate <=> L-Phenylalanine. L-Phenylalanine + 2-Oxoglutarate <=> Phenylpyruvate + L-Glutamate (R00694, EC 2.6.1.1, 2.6.1.9). Catalysed by aspartate aminotransferase: JFY71_10010; histidinol-phosphate aminotransferase: hisC.
- L-Arogenate <=> L-Phenylalanine. L-Arogenate <=> L-Phenylalanine + H2O + CO2 (R00691, EC 4.2.1.51). Catalysed by prephenate dehydratase: JFY71_02615.
- L-Glutamate + L-Cysteine => gamma-L-Glutamyl-L-cysteine. ATP + L-Glutamate + L-Cysteine <=> ADP + Orthophosphate + gamma-L-Glutamyl-L-cysteine (R00894, EC 6.3.2.2). Catalysed by glutamate---cysteine ligase: JFY71_04865.
- trans,trans-Farnesyl diphosphate <=> di-trans,poly-cis-Undecaprenyl diphosphate. trans,trans-Farnesyl diphosphate + 8 Isopentenyl diphosphate <=> di-trans,poly-cis-Undecaprenyl diphosphate + 8 Diphosphate (R06447, EC 2.5.1.31). Catalysed by undecaprenyl diphosphate synthase: JFY71_10380.
- Acyl-carrier protein + Malonyl-CoA <=> Malonyl-[acyl-carrier protein]. Malonyl-CoA + Acyl-carrier protein <=> CoA + Malonyl-[acyl-carrier protein] (R01626, EC 2.3.1.39). Catalysed by [acyl-carrier-protein] S-malonyltransferase: fabD (JFY71_01005).
- Acetyl-CoA <=> Malonyl-CoA. ATP + Acetyl-CoA + HCO3- <=> ADP + Orthophosphate + Malonyl-CoA (R00742, EC 6.4.1.2). Catalysed by acetyl-CoA carboxylase, biotin carboxylase subunit: accC (JFY71_01035); acetyl-CoA carboxylase carboxyl transferase subunit alpha: JFY71_01025; acetyl-CoA carboxylase carboxyl transferase subunit beta: JFY71_01030; acetyl-CoA carboxylase biotin carboxyl carrier protein: accB (JFY71_01040).
- Acetaldehyde <=> Acetate. Acetaldehyde + NAD+ + H2O <=> Acetate + NADH + H+ (R00710, EC 1.2.1.3). Catalysed by aldehyde dehydrogenase (NAD+): JFY71_01260, JFY71_02790.
- Malonyl-CoA <=> Dodecanoyl-[acyl-carrier protein]. Malonyl-CoA + Acetyl-CoA <=> Dodecanoyl-[acyl-carrier protein] (R11671). Catalysed by 3-oxoacyl-[acyl-carrier protein] reductase: fabG (JFY71_01000); [acyl-carrier-protein] S-malonyltransferase: fabD.
- L-Aspartate <=> Oxaloacetate. L-Aspartate + 2-Oxoglutarate <=> Oxaloacetate + L-Glutamate (R00355, EC 2.6.1.1). Catalysed by aspartate aminotransferase: JFY71_10010.
- Phosphoenolpyruvate + Glycerone <=> Pyruvate + Glycerone phosphate (R01012, EC 2.7.1.121). Catalysed by phosphoenolpyruvate---glycerone phosphotransferase subunit DhaK: dhaK (JFY71_07815).
- Pyruvate <=> Phosphoenolpyruvate. ATP + Pyruvate <=> ADP + Phosphoenolpyruvate (R00200, EC 2.7.1.40). Catalysed by pyruvate kinase: pyk (JFY71_11885).
- Pyruvate <=> Acetyl-CoA. Pyruvate + CoA + NAD+ <=> Acetyl-CoA + CO2 + NADH + H+ (R00209, EC 1.2.1.104). Catalysed by dihydrolipoyl dehydrogenase: lpdA.
- Pyruvate <=> Acetyl-CoA. 2 Reduced ferredoxin + Acetyl-CoA + CO2 + 2 H+ <=> 2 Oxidized ferredoxin + Pyruvate + CoA (R01196, EC 1.2.7.1). Catalysed by pyruvate-ferredoxin/flavodoxin oxidoreductase: nifJ (JFY71_08795).
- 4-Coumarate <=> 4-Hydroxystyrene. 4-Coumarate <=> 4-Hydroxystyrene + CO2 (R02952, EC 4.1.1.102). Catalysed by flavin prenyltransferase: JFY71_04550.
- L-Tyrosine <=> 3-(4-Hydroxyphenyl)pyruvate. L-Tyrosine + 2-Oxoglutarate <=> 3-(4-Hydroxyphenyl)pyruvate + L-Glutamate (R00734, EC 2.6.1.1, 2.6.1.9). Catalysed by aspartate aminotransferase: JFY71_10010; histidinol-phosphate aminotransferase: hisC.
- Dimethylallyl diphosphate <=> tRNA containing 6-isopentenyladenosine. Dimethylallyl diphosphate + tRNA adenine <=> Diphosphate + tRNA containing 6-isopentenyladenosine (R01122, EC 2.5.1.75). Catalysed by tRNA dimethylallyltransferase: miaA (JFY71_09985).
- Menaquinone <=> Menaquinol. Menaquinone + H+ + NADH <=> Menaquinol + NAD+ (R02964, EC 1.6.5.2). Catalysed by NAD(P)H dehydrogenase (quinone): JFY71_03915.
- Phylloquinol <=> Phylloquinone. Phylloquinone + NADH + H+ <=> Phylloquinol + NAD+ (R03816, EC 1.6.5.2). Catalysed by NAD(P)H dehydrogenase (quinone): JFY71_03915.
- 2-Oxoglutarate <=> Succinyl-CoA. 2-Oxoglutarate + CoA + NAD+ <=> Succinyl-CoA + CO2 + NADH + H+ (R08549, EC 1.2.1.105). Catalysed by dihydrolipoyl dehydrogenase: lpdA.
- L-Glutamate <=> L-Glutamyl 5-phosphate. ATP + L-Glutamate <=> ADP + L-Glutamyl 5-phosphate (R00239, EC 2.7.2.11). Catalysed by glutamate 5-kinase: proB (JFY71_10495).
- L-Glutamate <=> N-Acetyl-L-glutamate. Acetyl-CoA + L-Glutamate <=> CoA + N-Acetyl-L-glutamate (R00259, EC 2.3.1.1). Catalysed by glutamate N-acetyltransferase / amino-acid N-acetyltransferase: argJ (JFY71_11015).
- 3-Phospho-D-glycerate <=> 3-Phospho-D-glyceroyl phosphate. ATP + 3-Phospho-D-glycerate <=> ADP + 3-Phospho-D-glyceroyl phosphate (R01512, EC 2.7.2.3). Catalysed by phosphoglycerate kinase: JFY71_10235.
- 3-Phospho-D-glycerate <=> 3-Phosphonooxypyruvate. 3-Phospho-D-glycerate + NAD+ <=> 3-Phosphonooxypyruvate + NADH + H+ (R01513, EC 1.1.1.95). Catalysed by D-3-phosphoglycerate dehydrogenase / 2-oxoglutarate reductase: JFY71_01745.
- L-Serine <=> Pyruvate. L-Serine <=> Pyruvate + Ammonia (R00220, EC 4.3.1.17, 4.3.1.19). Catalysed by L-serine dehydratase: sdaAB (JFY71_09275), sdaAA (JFY71_09280); threonine dehydratase: JFY71_02685.
- L-Cystathionine <=> L-Homocysteine. L-Cystathionine + H2O <=> L-Homocysteine + Ammonia + Pyruvate (R01286, EC 4.4.1.13). Catalysed by cysteine-S-conjugate beta-lyase: JFY71_05515, JFY71_07750, JFY71_10940.
- L-Homocysteine <=> L-Methionine. 5-Methyltetrahydrofolate + L-Homocysteine <=> Tetrahydrofolate + L-Methionine (R00946, EC 2.1.1.13). Catalysed by 5-methyltetrahydrofolate--homocysteine methyltransferase: JFY71_08050.
- 2-(2'-Methylthio)ethylmalic acid <=> 3-(2'-Methylthio)ethylmalic acid (R08620, EC 4.2.1.170). Catalysed by 3-isopropylmalate/(R)-2-methylmalate dehydratase large subunit: leuC.
- 2-Oxo-5-methylthiopentanoic acid <=> Homomethionine. 2-Oxo-5-methylthiopentanoic acid + L-Amino acid <=> Homomethionine + 2-Oxo acid (R08622, EC 2.6.1.-). Catalysed by branched-chain amino acid aminotransferase: JFY71_01205.
- D-Glycerate <=> 2-Phospho-D-glycerate. D-Glycerate + ATP <=> 2-Phospho-D-glycerate + ADP (R08572, EC 2.7.1.165). Catalysed by glycerate 2-kinase: JFY71_02110.
- 2-Phospho-D-glycerate <=> Phosphoenolpyruvate. 2-Phospho-D-glycerate <=> Phosphoenolpyruvate + H2O (R00658, EC 4.2.1.11). Catalysed by enolase 1/2/3: eno (JFY71_10220).
- 2-Phospho-D-glycerate <=> 3-Phospho-D-glycerate (R01518, EC 5.4.2.11). Catalysed by 2,3-bisphosphoglycerate-dependent phosphoglycerate mutase: gpmA (JFY71_08940).
- Ammonia <=> Carbamoyl phosphate. ATP + Ammonia + HCO3- <=> ADP + Carbamoyl phosphate + H2O (R00150, EC 2.7.2.2). Catalysed by carbamate kinase: arcC (JFY71_07270).
- L-Proline <=> (S)-1-Pyrroline-5-carboxylate. L-Proline + NAD+ <=> (S)-1-Pyrroline-5-carboxylate + NADH + H+ (R01248, EC 1.5.1.2). Catalysed by pyrroline-5-carboxylate reductase: proC (JFY71_04015).
- L-Proline <=> (S)-1-Pyrroline-5-carboxylate. L-Proline + NADP+ <=> (S)-1-Pyrroline-5-carboxylate + NADPH + H+ (R01251, EC 1.5.1.2). Catalysed by pyrroline-5-carboxylate reductase: proC.
- ATP + Glycerol <=> ADP + sn-Glycerol 3-phosphate (R00847, EC 2.7.1.30). Catalysed by glycerol kinase: glpK (JFY71_05410).
- Links Glycerol and Glycerone. Glycerol + NAD+ <=> Glycerone + NADH + H+ (R01034, EC 1.1.1.6). Catalysed by glycerol dehydrogenase: JFY71_00355.
- Links D-Glyceraldehyde and D-Glycerate. D-Glyceraldehyde + NAD+ + H2O <=> D-Glycerate + NADH + H+ (R01752, EC 1.2.1.3). Catalysed by aldehyde dehydrogenase (NAD+): JFY71_01260, JFY71_02790.
- Phosphatidate <=> CDP-diacylglycerol. CTP + Phosphatidate <=> Diphosphate + CDP-diacylglycerol (R01799, EC 2.7.7.41). Catalysed by phosphatidate cytidylyltransferase: JFY71_10375.
- Phosphatidate <=> 1-Acyl-sn-glycerol 3-phosphate. Phosphatidate + CoA <=> 1-Acyl-sn-glycerol 3-phosphate + Acyl-CoA (R02241, EC 2.3.1.51). Catalysed by 1-acyl-sn-glycerol-3-phosphate acyltransferase: JFY71_09725.
- 1,2-Diacyl-sn-glycerol <=> Phosphatidate. ATP + 1,2-Diacyl-sn-glycerol <=> ADP + Phosphatidate (R02240, EC 2.7.1.107). Catalysed by diacylglycerol kinase (ATP): JFY71_10340; diacylglycerol kinase (ATP): JFY71_07205.
- L-Glutamate 5-semialdehyde <=> L-Glutamyl 5-phosphate. L-Glutamate 5-semialdehyde + Orthophosphate + NADP+ <=> L-Glutamyl 5-phosphate + NADPH + H+ (R03313, EC 1.2.1.41). Catalysed by glutamate-5-semialdehyde dehydrogenase: JFY71_10490.
- N-Acetyl-L-glutamate 5-semialdehyde <=> N-Acetyl-L-glutamate 5-phosphate. N-Acetyl-L-glutamate 5-semialdehyde + Orthophosphate + NADP+ <=> N-Acetyl-L-glutamate 5-phosphate + NADPH + H+ (R03443, EC 1.2.1.38). Catalysed by N-acetyl-gamma-glutamyl-phosphate reductase: JFY71_11020.
- sn-Glycerol 3-phosphate <=> Glycerone phosphate. sn-Glycerol 3-phosphate + NAD+ <=> Glycerone phosphate + NADH + H+ (R00842, EC 1.1.1.94). Catalysed by glycerol-3-phosphate dehydrogenase (NAD(P)+): JFY71_08225.
- sn-Glycerol 3-phosphate <=> Glycerone phosphate. sn-Glycerol 3-phosphate + NADP+ <=> Glycerone phosphate + NADPH + H+ (R00844, EC 1.1.1.94). Catalysed by glycerol-3-phosphate dehydrogenase (NAD(P)+): JFY71_08225.
- sn-Glycerol 3-phosphate <=> Glycerone phosphate. sn-Glycerol 3-phosphate + FAD <=> Glycerone phosphate + FADH2 (R00848, EC 1.1.5.3). Catalysed by glycerol-3-phosphate dehydrogenase: JFY71_05400, JFY71_10415.
- sn-Glycerol 3-phosphate <=> 1-Acyl-sn-glycerol 3-phosphate. Acyl phosphate + sn-Glycerol 3-phosphate <=> 1-Acyl-sn-glycerol 3-phosphate + Orthophosphate (R12241, EC 2.3.1.275). Catalysed by acyl phosphate:glycerol-3-phosphate acyltransferase: plsY (JFY71_09595).
- D-Ribulose 5-phosphate <=> D-Xylulose 5-phosphate (R01529, EC 5.1.3.1). Catalysed by ribulose-phosphate 3-epimerase: rpe (JFY71_10785).
- D-Fructose 6-phosphate <=> D-Fructose 1,6-bisphosphate. ATP + D-Fructose 6-phosphate <=> ADP + D-Fructose 1,6-bisphosphate (R00756, EC 2.7.1.11). Catalysed by 6-phosphofructokinase 1: pfkA (JFY71_11890).
- D-Fructose 1,6-bisphosphate <=> Glycerone phosphate + D-Glyceraldehyde 3-phosphate (R01068, EC 4.1.2.13). Catalysed by fructose-bisphosphate aldolase, class II: fba (JFY71_01115).
- D-Glyceraldehyde 3-phosphate <=> Glycerone phosphate (R01015, EC 5.3.1.1). Catalysed by triosephosphate isomerase (TIM): JFY71_10230.
- D-Glyceraldehyde 3-phosphate <=> 3-Phospho-D-glyceroyl phosphate. D-Glyceraldehyde 3-phosphate + Orthophosphate + NAD+ <=> 3-Phospho-D-glyceroyl phosphate + NADH + H+ (R01061, EC 1.2.1.12). Catalysed by glyceraldehyde 3-phosphate dehydrogenase (phosphorylating): gap (JFY71_01540), gap (JFY71_10240).
- D-Glyceraldehyde 3-phosphate + D-Fructose 6-phosphate <=> D-Erythrose 4-phosphate + D-Xylulose 5-phosphate. D-Fructose 6-phosphate + D-Glyceraldehyde 3-phosphate <=> D-Erythrose 4-phosphate + D-Xylulose 5-phosphate (R01067, EC 2.2.1.1). Catalysed by transketolase: tkt (JFY71_11215).
- D-Glyceraldehyde 3-phosphate + Sedoheptulose 7-phosphate <=> D-Xylulose 5-phosphate + D-Ribose 5-phosphate. Sedoheptulose 7-phosphate + D-Glyceraldehyde 3-phosphate <=> D-Ribose 5-phosphate + D-Xylulose 5-phosphate (R01641, EC 2.2.1.1). Catalysed by transketolase: tkt.
- D-Ribose 5-phosphate <=> 5-Phospho-alpha-D-ribose 1-diphosphate. ATP + D-Ribose 5-phosphate <=> AMP + 5-Phospho-alpha-D-ribose 1-diphosphate (R01049, EC 2.7.6.1). Catalysed by ribose-phosphate pyrophosphokinase: JFY71_00335.
- D-Ribose 5-phosphate <=> D-Ribulose 5-phosphate (R01056, EC 5.3.1.6). Catalysed by ribose 5-phosphate isomerase B: rpiB (JFY71_11880).
- D-Glyceraldehyde 3-phosphate + Sedoheptulose 7-phosphate <=> D-Erythrose 4-phosphate + D-Fructose 6-phosphate. Sedoheptulose 7-phosphate + D-Glyceraldehyde 3-phosphate <=> D-Erythrose 4-phosphate + D-Fructose 6-phosphate (R08575, EC 2.2.1.2). Catalysed by transaldolase: fsa (JFY71_11690).
- D-Fructose 6-phosphate <=> D-Fructose 1,6-bisphosphate. D-Fructose 1,6-bisphosphate + H2O <=> D-Fructose 6-phosphate + Orthophosphate (R00762, EC 3.1.3.11). Catalysed by fructose-1,6-bisphosphatase II: glpX (JFY71_11685); fructose-1,6-bisphosphatase III: JFY71_02070.
- 2-Oxoadipate <=> Glutaryl-CoA. 2-Oxoadipate + CoA + NAD+ <=> Glutaryl-CoA + CO2 + NADH + H+ (R01933, EC 1.2.1.-). Catalysed by dihydrolipoyl dehydrogenase: lpdA.
- Indole <=> L-Tryptophan. L-Serine + Indole <=> L-Tryptophan + H2O (R00674, EC 4.2.1.20). Catalysed by tryptophan synthase alpha chain: JFY71_00830; tryptophan synthase beta chain: trpB.
- meso-2,6-Diaminoheptanedioate <=> L-2-Amino-6-oxoheptanedioate. meso-2,6-Diaminoheptanedioate + NADP+ + H2O <=> L-2-Amino-6-oxoheptanedioate + Ammonia + NADPH + H+ (R02755, EC 1.4.1.16). Catalysed by diaminopimelate dehydrogenase: JFY71_09795.
- L-Arginine <=> L-Citrulline. L-Arginine + H2O <=> L-Citrulline + Ammonia (R00552, EC 3.5.3.6). Catalysed by arginine deiminase: arcA (JFY71_04075).
- Agmatine <=> Putrescine. Agmatine + H2O <=> Putrescine + Urea (R01157, EC 3.5.3.11). Catalysed by agmatinase: JFY71_00395.
- Prephenate <=> 3-(4-Hydroxyphenyl)pyruvate. Prephenate + NAD+ <=> 3-(4-Hydroxyphenyl)pyruvate + CO2 + NADH + H+ (R01728, EC 1.3.1.12). Catalysed by prephenate dehydrogenase: JFY71_02620.
- Isocitrate <=> 2-Oxoglutarate. Isocitrate + NAD+ <=> 2-Oxoglutarate + CO2 + NADH + H+ (R00709, EC 1.1.1.41). Catalysed by isocitrate dehydrogenase (NAD+): JFY71_08595.
- (S)-Malate <=> Fumarate. (S)-Malate <=> Fumarate + H2O (R01082, EC 4.2.1.2). Catalysed by fumarate hydratase, class II: fumC (JFY71_03850).
- alpha-D-Glucose 6-phosphate <=> beta-D-Glucose 6-phosphate (R02739, EC 5.3.1.9). Catalysed by glucose-6-phosphate isomerase: JFY71_01215.
- alpha-D-Glucose 6-phosphate <=> beta-D-Fructose 6-phosphate (R02740, EC 5.3.1.9). Catalysed by glucose-6-phosphate isomerase: JFY71_01215.
- alpha-D-Glucose 6-phosphate <=> D-Fructose 6-phosphate (R13199, EC 5.3.1.9). Catalysed by glucose-6-phosphate isomerase: JFY71_01215.
- D-Glucose 6-phosphate <=> D-Glucose. ATP + D-Glucose <=> ADP + D-Glucose 6-phosphate (R00299, EC 2.7.1.2). Catalysed by glucokinase: JFY71_09340.
- D-Glucose 6-phosphate <=> D-Fructose 6-phosphate (R00771, EC 5.3.1.9). Catalysed by glucose-6-phosphate isomerase: JFY71_01215.
- Starch <=> D-Glucose 1-phosphate. Starch + Orthophosphate <=> Amylose + D-Glucose 1-phosphate (R02111, EC 2.4.1.1). Catalysed by glycogen phosphorylase: JFY71_03185, glgP (JFY71_07145); 4-alpha-glucanotransferase: malQ (JFY71_07560); pullulanase: pulA (JFY71_07150).
- L-Homoserine <=> O-Succinyl-L-homoserine. Succinyl-CoA + L-Homoserine <=> CoA + O-Succinyl-L-homoserine (R01777, EC 2.3.1.46). Catalysed by homoserine O-succinyltransferase/O-acetyltransferase: metA (JFY71_00140).
- L-Threonine <=> Glycine. L-Threonine <=> Glycine + Acetaldehyde (R00751, EC 4.1.2.48). Catalysed by threonine aldolase: JFY71_03420.
- L-Threonine <=> 2-Oxobutanoate. L-Threonine <=> 2-Oxobutanoate + Ammonia (R00996, EC 4.3.1.19). Catalysed by threonine dehydratase: JFY71_02685.
- Aminofructose 6-phosphate <=> Iminoerythrose 4-phosphate. Aminofructose 6-phosphate + D-Ribose 5-phosphate <=> Iminoerythrose 4-phosphate + Sedoheptulose 7-phosphate (R06590, EC 2.2.1.1). Catalysed by transketolase: tkt.
- AMP <=> ADP. ATP + AMP <=> 2 ADP (R00127, EC 2.7.4.3). Catalysed by adenylate kinase: JFY71_06885.
- IMP <=> 1-(5'-Phosphoribosyl)-5-formamido-4-imidazolecarboxamide. IMP + H2O <=> 1-(5'-Phosphoribosyl)-5-formamido-4-imidazolecarboxamide (R01127, EC 3.5.4.10). Catalysed by phosphoribosylaminoimidazolecarboxamide formyltransferase / IMP cyclohydrolase: purH (JFY71_02610).
- IMP <=> Xanthosine 5'-phosphate. IMP + NAD+ + H2O <=> Xanthosine 5'-phosphate + NADH + H+ (R01130, EC 1.1.1.205). Catalysed by IMP dehydrogenase: guaB (JFY71_00220).
- Xanthosine 5'-phosphate <=> Xanthine. Xanthosine 5'-phosphate + Diphosphate <=> Xanthine + 5-Phospho-alpha-D-ribose 1-diphosphate (R02142, EC 2.4.2.22, 2.4.2.8). Catalysed by hypoxanthine phosphoribosyltransferase: hpt (JFY71_11835); xanthine phosphoribosyltransferase: JFY71_07170.
- Xanthosine <=> Xanthine. Xanthosine + Orthophosphate <=> Xanthine + alpha-D-Ribose 1-phosphate (R02297, EC 2.4.2.1). Catalysed by purine-nucleoside phosphorylase: JFY71_07760.
- L-Asparagine <=> L-Aspartate. ATP + L-Aspartate + Ammonia <=> AMP + Diphosphate + L-Asparagine (R00483, EC 6.3.1.1). Catalysed by aspartate--ammonia ligase: JFY71_09810.
- L-Asparagine <=> L-Aspartate. L-Asparagine + H2O <=> L-Aspartate + Ammonia (R00485, EC 3.5.1.1). Catalysed by L-asparaginase: JFY71_01195.
- L-Asparagine <=> L-Aspartate. ATP + L-Aspartate + L-Glutamine + H2O <=> AMP + Diphosphate + L-Asparagine + L-Glutamate (R00578, EC 6.3.5.4). Catalysed by asparagine synthase (glutamine-hydrolysing): asnB (JFY71_02155).
- 5-Phosphoribosylamine <=> 5-Phospho-alpha-D-ribose 1-diphosphate. 5-Phosphoribosylamine + Diphosphate + L-Glutamate <=> L-Glutamine + 5-Phospho-alpha-D-ribose 1-diphosphate + H2O (R01072, EC 2.4.2.14). Catalysed by amidophosphoribosyltransferase: JFY71_00195.
- L-Leucine <=> 4-Methyl-2-oxopentanoate. L-Leucine + 2-Oxoglutarate <=> 4-Methyl-2-oxopentanoate + L-Glutamate (R01090, EC 2.6.1.42). Catalysed by branched-chain amino acid aminotransferase: JFY71_01205.
- alpha-D-Glucose <=> beta-D-Glucose (R01602, EC 5.1.3.3). Catalysed by aldose 1-epimerase: JFY71_04010.
- beta-D-Glucose <=> beta-D-Glucose 6-phosphate. ATP + beta-D-Glucose <=> ADP + beta-D-Glucose 6-phosphate (R01600, EC 2.7.1.2). Catalysed by glucokinase: JFY71_09340.
- alpha-D-Glucose <=> alpha-D-Glucose 6-phosphate. ATP + alpha-D-Glucose <=> ADP + alpha-D-Glucose 6-phosphate (R01786, EC 2.7.1.2). Catalysed by glucokinase: JFY71_09340.
- N-Acetylornithine <=> N-Acetyl-L-glutamate 5-semialdehyde. N-Acetylornithine + 2-Oxoglutarate <=> N-Acetyl-L-glutamate 5-semialdehyde + L-Glutamate (R02283, EC 2.6.1.11). Catalysed by acetylornithine/N-succinyldiaminopimelate aminotransferase: JFY71_11005.
- 5-Phosphoribosylamine <=> 5'-Phosphoribosylglycinamide. ATP + 5-Phosphoribosylamine + Glycine <=> ADP + Orthophosphate + 5'-Phosphoribosylglycinamide (R04144, EC 6.3.4.13). Catalysed by phosphoribosylamine---glycine ligase: purD (JFY71_00180).
- 5'-Phosphoribosylglycinamide <=> 5'-Phosphoribosyl-N-formylglycinamide. 10-Formyltetrahydrofolate + 5'-Phosphoribosylglycinamide <=> Tetrahydrofolate + 5'-Phosphoribosyl-N-formylglycinamide (R04325, EC 2.1.2.2). Catalysed by phosphoribosylglycinamide formyltransferase 1: JFY71_00185.
- 5'-Phosphoribosyl-N-formylglycinamide <=> 2-(Formamido)-N1-(5'-phosphoribosyl)acetamidine. ATP + 5'-Phosphoribosyl-N-formylglycinamide + L-Glutamine + H2O <=> ADP + Orthophosphate + 2-(Formamido)-N1-(5'-phosphoribosyl)acetamidine + L-Glutamate (R04463, EC 6.3.5.3). Catalysed by phosphoribosylformylglycinamidine synthase: JFY71_00205.
- 2-(Formamido)-N1-(5'-phosphoribosyl)acetamidine <=> Aminoimidazole ribotide. ATP + 2-(Formamido)-N1-(5'-phosphoribosyl)acetamidine <=> ADP + Orthophosphate + Aminoimidazole ribotide (R04208, EC 6.3.3.1). Catalysed by phosphoribosylformylglycinamidine cyclo-ligase: JFY71_00190.
- 5-Carboxyamino-1-(5-phospho-D-ribosyl)imidazole <=> 1-(5-Phospho-D-ribosyl)-5-amino-4-imidazolecarboxylate (R07405, EC 5.4.99.18). Catalysed by 5-(carboxyamino)imidazole ribonucleotide mutase: purE (JFY71_00200).
- 1-(5-Phospho-D-ribosyl)-5-amino-4-imidazolecarboxylate <=> 1-(5'-Phosphoribosyl)-5-amino-4-(N-succinocarboxamide)-imidazole. ATP + 1-(5-Phospho-D-ribosyl)-5-amino-4-imidazolecarboxylate + L-Aspartate <=> ADP + Orthophosphate + 1-(5'-Phosphoribosyl)-5-amino-4-(N-succinocarboxamide)-imidazole (R04591, EC 6.3.2.6). Catalysed by phosphoribosylaminoimidazole-succinocarboxamide synthase: JFY71_00215.
- 1-(5'-Phosphoribosyl)-5-amino-4-imidazolecarboxamide <=> 1-(5'-Phosphoribosyl)-5-formamido-4-imidazolecarboxamide. 10-Formyltetrahydrofolate + 1-(5'-Phosphoribosyl)-5-amino-4-imidazolecarboxamide <=> Tetrahydrofolate + 1-(5'-Phosphoribosyl)-5-formamido-4-imidazolecarboxamide (R04560, EC 2.1.2.3). Catalysed by phosphoribosylaminoimidazolecarboxamide formyltransferase / IMP cyclohydrolase: purH.
- Links Sinigrin and Sinigrin-6-phosphate. Sinigrin + Protein N(pi)-phospho-L-histidine <=> Sinigrin-6-phosphate + Protein histidine (R13791, EC 2.7.1.-). Catalysed by beta-glucoside PTS system EIICBA component: JFY71_04110.
- Enzyme N6-(dihydrolipoyl)lysine + NAD+ <=> Enzyme N6-(lipoyl)lysine + NADH + H+ (R07618, EC 1.8.1.4). Catalysed by dihydrolipoyl dehydrogenase: lpdA.
- Sinigrin-6-phosphate + H2O <=> Allyl isothiocyanate + Sulfate + D-Glucose 6-phosphate (R13792, EC 3.2.1.86). Catalysed by 6-phospho-beta-glucosidase: JFY71_01110, JFY71_04115.

Other genes on the map
- JFY71_09800: pyruvate, phosphate dikinase [K01006; EC 2.7.9.1]
- plsX (JFY71_09610): phosphate acyltransferase PlsX [K03621; EC 2.3.1.274]

Modules complete in this genome
- Valine/isoleucine biosynthesis, pyruvate => valine / 2-oxobutanoate => isoleucine (M00019)
- Cysteine biosynthesis, serine => cysteine (M00021)
- C10-C20 isoprenoid biosynthesis, bacteria (M00364)
- Threonine biosynthesis, aspartate => homoserine => threonine (M00018)
- Leucine biosynthesis, 2-oxoisovalerate => 2-oxoisocaproate (M00432)
